Purine metabolism in Rhodotorula toruloides NP11
Subsystem of Rhodosporidium toruloides-GEM_v1.3.0 (SysBioChalmers/MESBcourse), a genome-scale metabolic model of Rhodotorula toruloides NP11. It holds 85 reactions and 52 genes.

- 3',5'-cyclic dAMP + H2O → dAMP + H+ in the cytoplasm. 3',5'-cyclic-nucleotide phosphodiesterase (EC 3.1.4.53), encoded by RHTO_00737. MetaNetX MNXR136084. Included by getModelFromHomology
- 3',5'-cyclic IMP + H2O → H+ + IMP in the cytoplasm. 3',5'-cyclic-nucleotide phosphodiesterase (EC 3.1.4.53), encoded by RHTO_00737. MetaNetX MNXR136083. Included by getModelFromHomology
- GTP + IMP + L-aspartate → adenylo-succinate + GDP + 2 H+ + phosphate in the cytoplasm. adenylosuccinate synthase (EC 6.3.4.4), encoded by RHTO_02257. Rhea 15753; KEGG R01135; MetaNetX MNXR95495;MNXR140004. Included by getModelFromHomology
- adenylo-succinate ⇌ AMP + fumarate in the cytoplasm. adenylosuccinate lyase (EC 4.3.2.2), encoded by RHTO_00111. Rhea 16853; KEGG R01083; MetaNetX MNXR95493;MNXR140008. Included by getModelFromHomology
- H2O + IMP + NAD → H+ + NADH + xanthosine-5-phosphate in the cytoplasm. IMP dehydrogenase (EC 1.1.1.205), encoded by RHTO_05912. Rhea 11708; MetaNetX MNXR100830. Included by getModelFromHomology
- ATP + H2O + L-glutamine + xanthosine-5-phosphate → AMP + diphosphate + GMP + 2 H+ + L-glutamate in the cytoplasm. GMP synthase (EC 6.3.5.2), encoded by RHTO_00066. Rhea 11680; MetaNetX MNXR100384. Included by getModelFromHomology
- ATP + GMP → ADP + GDP in the cytoplasm. guanylate kinase (EC 2.7.4.8), encoded by RHTO_00759. Rhea 20780; KEGG R00332; MetaNetX MNXR100144. Included by getModelFromHomology
- dATP + GMP ⇌ dADP + GDP in the cytoplasm. guanylate kinase (GMP:dATP) (EC 2.7.4.8), encoded by RHTO_00759. MetaNetX MNXR100145. Included by getModelFromHomology
- ATP + dADP → ADP + dATP in the cytoplasm. nucleoside diphosphate kinase (EC 2.7.4.6), encoded by RHTO_03292. Rhea 27674; KEGG R01137; MetaNetX MNXR101940. Included by getModelFromHomology
- phosphoribosyl-formamido-carboxamide ⇌ H2O + IMP in the cytoplasm. inosine monophosphate cyclohydrolase (EC 2.1.2.3, 3.5.4.10), encoded by RHTO_04819. Rhea 18445; KEGG R01127; MetaNetX MNXR100783. Included by getModelFromHomology
- 3',5'-cyclic CMP + H2O → CMP + H+ in the cytoplasm. 3',5'-cyclic-nucleotide phosphodiesterase (EC 3.1.4.53), encoded by RHTO_00737. MetaNetX MNXR136082. Included by getModelFromHomology
- adenine + H+ + H2O → ammonium + hypoxanthine in the cytoplasm. adenine deaminase (EC 3.5.4.2), encoded by RHTO_05597. Rhea 23688; KEGG R01244; MetaNetX MNXR95443. Included by getModelFromHomology
- hypoxanthine + PRPP → diphosphate + IMP in the cytoplasm. hypoxanthine phosphoribosyltransferase (Hypoxanthine) (EC 2.4.2.8), encoded by RHTO_04846. Rhea 17973; KEGG R01132; MetaNetX MNXR100752. Included by getModelFromHomology
- inosine + phosphate ⇌ alpha-D-ribose 1-phosphate(2-) + hypoxanthine in the cytoplasm. inosine phosphorylase (EC 2.4.2.1), encoded by RHTO_05997. Rhea 27646; KEGG R01863; MetaNetX MNXR103347. Included by getModelFromHomology
- alpha-D-ribose 1-phosphate(2-) ⇌ ribose-5-phosphate in the cytoplasm. phosphopentomutase (EC 5.4.2.2, 5.4.2.7), encoded by RHTO_01766 or RHTO_07820. KEGG R01057; MetaNetX MNXR103115;MNXR106810. Included by getModelFromHomology
- ATP + ribose-5-phosphate → AMP + H+ + PRPP in the cytoplasm. phosphoribosylpyrophosphate synthetase (EC 2.7.6.1), encoded by RHTO_02591 or RHTO_04328. KEGG R01049; MetaNetX MNXR103215;MNXR106802. Included by getModelFromHomology
- adenine + PRPP → AMP + diphosphate in the cytoplasm. adenine phosphoribosyltransferase (EC 2.4.2.7), encoded by RHTO_05149. Rhea 16609; KEGG R00190; MetaNetX MNXR95482. Included by getModelFromHomology
- guanine + PRPP → diphosphate + GMP in the cytoplasm. guanine phosphoribosyltransferase (EC 2.4.2.8), encoded by RHTO_04846. Rhea 25424; KEGG R01229; MetaNetX MNXR100409. Included by getModelFromHomology
- H2O + L-glutamine + PRPP → 5-phosphoribosylamine + diphosphate + L-glutamate in the cytoplasm. phosphoribosylpyrophosphate amidotransferase (EC 2.4.2.14), encoded by RHTO_02924. Rhea 14905; KEGG R01072; MetaNetX MNXR100287. Included by getModelFromHomology
- 5-phosphoribosylamine + ATP + L-glycine → 5-phospho-ribosyl-glycineamide + ADP + H+ + phosphate in the cytoplasm. phosphoribosylglycinamidine synthetase (EC 6.3.3.1, 6.3.4.13), encoded by RHTO_01050. KEGG R04144; MetaNetX MNXR103139. Included by getModelFromHomology
- 10-formyl-THF + 5-phospho-ribosyl-glycineamide → 5'-phosphoribosyl-N-formylglycineamide + H+ + THF in the cytoplasm. glycinamide ribotide transformylase (EC 2.1.2.2), encoded by RHTO_01888. Rhea 15053; MetaNetX MNXR99623. Included by getModelFromHomology
- 5'-phosphoribosyl-N-formylglycineamide + ATP + H2O + L-glutamine → 5'-phosphoribosyl-N-formylglycineamidine + ADP + H+ + L-glutamate + phosphate in the cytoplasm. 5'-phosphoribosylformyl glycinamidine synthetase (EC 6.3.5.3), encoded by RHTO_02389. KEGG R04463; MetaNetX MNXR139278. Included by getModelFromHomology
- 5'-phosphoribosyl-N-formylglycineamidine + ATP → 5'-phosphoribosyl-5-aminoimidazole + ADP + 2 H+ + phosphate in the cytoplasm. phopshoribosylaminoimidazole synthetase (EC 6.3.3.1, 6.3.4.13), encoded by RHTO_01050. KEGG R04208; MetaNetX MNXR139261. Included by getModelFromHomology
- 5'-phosphoribosyl-5-aminoimidazole + ATP + CO2 + H2O → ADP + H+ + phosphate + phosphoribosyl-carboxy-aminoimidazole in the cytoplasm. phosphoribosylaminoimidazole-carboxylase (EC 4.1.1.21), encoded by RHTO_02297. MetaNetX MNXR95643;MNXR136160. Included by getModelFromHomology
- ATP + L-aspartate + phosphoribosyl-carboxy-aminoimidazole → 5'-phosphoribosyl-4-(N-succinocarboxamide)-5-aminoimidazole + ADP + H+ + phosphate in the cytoplasm. phosphoribosyl amino imidazolesuccinocarbozamide synthetase (EC 6.3.2.6), encoded by RHTO_04173. Rhea 22628; KEGG R04591; MetaNetX MNXR108987. Included by getModelFromHomology
- 5'-phosphoribosyl-4-(N-succinocarboxamide)-5-aminoimidazole → AICAR + fumarate in the cytoplasm. adenylosuccinate lyase (AICAR) (EC 4.3.2.2), encoded by RHTO_00111. Rhea 23920; KEGG R04559; MetaNetX MNXR108966. Included by getModelFromHomology
- 10-formyl-THF + AICAR ⇌ phosphoribosyl-formamido-carboxamide + THF in the cytoplasm. phosphoribosylaminoimidazolecarboxamide formyltransferase (EC 2.1.2.3, 3.5.4.10), encoded by RHTO_04819. Rhea 22192; MetaNetX MNXR95639. Included by getModelFromHomology
- 5-phospho-ribosyl-glycineamide + ATP + formate → 5'-phosphoribosyl-N-formylglycineamide + ADP + phosphate in the cytoplasm. glycinamide ribonucleotide transformylase (EC 2.1.2.-), encoded by RHTO_02297. Rhea 24829; KEGG R06974; MetaNetX MNXR100042. Included by getModelFromHomology
- guanosine + phosphate ⇌ alpha-D-ribose 1-phosphate(2-) + guanine in the cytoplasm. guanosine phosphorylase (EC 2.4.2.1), encoded by RHTO_05997. Rhea 13233; KEGG R02147; MetaNetX MNXR103345. Included by getModelFromHomology
- guanine + H+ + H2O → 9H-xanthine + ammonium in the cytoplasm. guanine deaminase (EC 3.5.4.3), encoded by RHTO_00312. Rhea 14665; KEGG R01676; MetaNetX MNXR100464. Included by getModelFromHomology
- 9H-xanthine + H2O + NAD → urate + H+ + NADH in the cytoplasm. xanthine dehydrogenase (EC 1.17.1.4), encoded by RHTO_00034. PMID 1111, 1365, 2958, 2005, 04686. Rhea 16669; KEGG R02103; MetaNetX MNXR105225. Included by getModelFromHomology
- urate + H2O + oxygen → 5-hydroxyisourate + hydrogen peroxide in the cytoplasm. urate oxidase (EC 1.7.3.3), encoded by RHTO_03331. PMID 1111, 1365, 2958, 2005, 04686. Rhea 21368; KEGG R02106; MetaNetX MNXR105144. Included by getModelFromHomology
- adenosine + H+ + H2O → ammonium + inosine in the cytoplasm. adenosine deaminase (EC 3.5.4.2), encoded by RHTO_05597. Rhea 24408; KEGG R01560; MetaNetX MNXR95432. Included by getModelFromHomology
- adenosine + ATP → ADP + AMP + H+ in the cytoplasm. adenosine kinase (EC 2.7.1.20), encoded by RHTO_05920. Rhea 20824; KEGG R00185; MetaNetX MNXR95456. Included by getModelFromHomology
- AMP + H+ + H2O → ammonium + IMP in the cytoplasm. adenosine monophosphate deaminase (EC 3.5.4.6), encoded by RHTO_00810. Rhea 14777; KEGG R00181; MetaNetX MNXR95824. Included by getModelFromHomology
- ATP → 3',5'-cyclic AMP + diphosphate in the cytoplasm. adenylate cyclase (EC 4.6.1.1), encoded by RHTO_06310. Rhea 15389; KEGG R00089; MetaNetX MNXR95444. Included by getModelFromHomology
- 3',5'-cyclic AMP + H2O → AMP + H+ in the cytoplasm. 3',5'-cyclic-nucleotide phosphodiesterase (EC 3.1.4.17, 3.1.4.53), encoded by RHTO_00737 or RHTO_01788. Rhea 25277; KEGG R00191; MetaNetX MNXR95886. Included by getModelFromHomology
- AMP + ATP → 2 ADP in the cytoplasm. adenylate kinase (EC 2.7.4.3), encoded by RHTO_03117 or RHTO_04701. Rhea 12973; KEGG R00127; MetaNetX MNXR95450. Included by getModelFromHomology
- AMP + ATP → 2 ADP in the mitochondrion. adenylate kinase (EC 2.7.4.10), encoded by RHTO_02749. Rhea 12973; KEGG R00127; MetaNetX MNXR95450. Included by getModelFromHomology
- AMP + GTP ⇌ ADP + GDP in the mitochondrion. adenylate kinase (GTP) (EC 2.7.4.10), encoded by RHTO_02749. Rhea 29863; MetaNetX MNXR95452. Included by getModelFromHomology
- allantoin + H2O ⇌ allantoate + H+ in the cytoplasm. allantoinase, reaction (EC 3.5.2.5), encoded by RHTO_00639. Rhea 30819; MetaNetX MNXR95769. Included by getModelFromHomology
- allantoate + H2O ⇌ urea + ureidoglycolic acid in the cytoplasm. allantoate amidinohydrolase (EC 3.5.3.4), encoded by RHTO_08154. MetaNetX MNXR141934. Included by getModelFromHomology
- 2 H+ + H2O + ureidoglycolic acid → 2 ammonium + CO2 + glyoxylate in the cytoplasm. ureidoglycolate hydrolase (EC 4.3.2.3), encoded by RHTO_08154. MetaNetX MNXR141836. Included by getModelFromHomology
- ADP + ATP + H+ → P(1),P(4)-bis(5'-adenosyl) tetraphosphate + phosphate in the cytoplasm. ATP adenylyltransferase (EC 2.7.7.5, 2.7.7.53), encoded by RHTO_02552. Rhea 16577; KEGG R00126; MetaNetX MNXR95435. Included by getModelFromHomology
- H2O + P(1),P(4)-bis(5'-adenosyl) tetraphosphate ⇌ 2 ADP + 2 H+ in the cytoplasm. Ap4A hydrolase (EC 3.6.1.29), encoded by RHTO_07257. Rhea 24252; KEGG R00125; MetaNetX MNXR95856. Included by getModelFromHomology
- ATP [cytoplasm] + H2O [cytoplasm] → ADP [cytoplasm] + H+ [extracellular] + phosphate [cytoplasm]. ATPase, cytosolic (EC 3.6.1.5, 3.6.3.6), encoded by RHTO_00390. Rhea 13065;24440; KEGG R00086; MetaNetX MNXR96131;MNXR102870;MNXR126199. Included by getModelFromHomology
- 2'-deoxyadenosine + H+ + H2O → 2'-deoxyinosine + ammonium in the cytoplasm. deoxyadenosine deaminase (EC 3.5.4.2), encoded by RHTO_05597. Rhea 28190; KEGG R02556; MetaNetX MNXR97076. Included by getModelFromHomology
- ATP + dGMP ⇌ ADP + dGDP in the cytoplasm. deoxyguanylate kinase (dGMP:ATP) (EC 2.7.4.8), encoded by RHTO_00759. Rhea 12697; KEGG R02090; MetaNetX MNXR97320. Included by getModelFromHomology
- ATP + dGDP → ADP + dGTP in the cytoplasm. nucleoside diphosphate kinase (EC 2.7.4.6), encoded by RHTO_03292. Rhea 27690; KEGG R01857; MetaNetX MNXR96118. Included by getModelFromHomology
- ADP + H2O → AMP + H+ + phosphate in the cytoplasm. nucleoside diphosphatase (EC 3.6.1.5), encoded by RHTO_00390. KEGG R00122; MetaNetX MNXR96129. Included by getModelFromHomology
- GDP + H2O → GMP + H+ + phosphate in the cytoplasm. nucleoside diphosphatase (EC 3.6.1.5), encoded by RHTO_00390. Rhea 22156; KEGG R00328; MetaNetX MNXR101928. Included by getModelFromHomology
- H2O + UDP → H+ + phosphate + UMP in the cytoplasm. nucleoside diphosphatase (EC 3.6.1.5), encoded by RHTO_00390. KEGG R00155; MetaNetX MNXR101931. Included by getModelFromHomology
- ATP + dTDP → ADP + dTTP in the cytoplasm. nucleoside diphosphate kinase (EC 2.7.4.6), encoded by RHTO_03292. Rhea 27682; KEGG R02093; MetaNetX MNXR101937. Included by getModelFromHomology
- ATP + GDP → ADP + GTP in the cytoplasm. nucleoside diphosphate kinase (EC 2.7.4.6), encoded by RHTO_03292. Rhea 27686; KEGG R00330; MetaNetX MNXR96119. Included by getModelFromHomology
- ATP + dIDP ⇌ ADP + dITP in the cytoplasm. nucleoside diphosphate kinase (EC 2.7.4.6), encoded by RHTO_03292. Rhea 30939; KEGG R03530; MetaNetX MNXR101934. Included by getModelFromHomology
- dITP + H2O → 2'-deoxyinosine-5-phosphate + diphosphate + H+ in the cytoplasm. 2'-Deoxyinosine-5'-triphosphate pyrophosphohydrolase (EC 3.6.1.19), encoded by RHTO_07202. Rhea 28342; KEGG R03531; MetaNetX MNXR102050. Included by getModelFromHomology
- ATP + dUDP ⇌ ADP + dUTP in the cytoplasm. nucleoside diphosphate kinase (EC 2.7.4.6), encoded by RHTO_03292. Rhea 28582; KEGG R02331; MetaNetX MNXR101938. Included by getModelFromHomology
- GTP + H2O → GDP + H+ + phosphate in the cytoplasm. nucleoside triphosphatase (EC 3.6.1.5), encoded by RHTO_00390 or RHTO_00975 or RHTO_01584 or RHTO_02880 or RHTO_05705. Rhea 19669; KEGG R00335; MetaNetX MNXR102043. Included by getModelFromHomology
- ATP + UDP → ADP + UTP in the cytoplasm. nucleoside-diphosphate kinase (ATP:UDP) (EC 2.7.4.6), encoded by RHTO_03292. Rhea 25098; KEGG R00156; MetaNetX MNXR101935. Included by getModelFromHomology
- H2O + UTP → H+ + phosphate + UDP in the cytoplasm. nucleoside triphosphatase (EC 3.6.1.5), encoded by RHTO_00390. KEGG R00159; MetaNetX MNXR101933. Included by getModelFromHomology
- D-glucose 6-phosphate ⇌ D-glucose 1-phosphate in the cytoplasm. phosphoglucomutase (EC 5.4.2.2), encoded by RHTO_07820. KEGG R08639; MetaNetX MNXR102548;MNXR140129. Included by getModelFromHomology
- nicotinamide ribose + phosphate → alpha-D-ribose 1-phosphate(2-) + H+ + nicotinamide in the cytoplasm. purine-nucleoside phosphorylase (EC 2.4.2.1, 2.4.2.28, 3.2.2.3), encoded by RHTO_04784 and RHTO_05934 and RHTO_05997. KEGG R02294; MetaNetX MNXR103048. Identified from homology to Yarrowia lipolytica
- guanosine + phosphate ⇌ alpha-D-ribose 1-phosphate(2-) + guanine in the mitochondrion. guanosine phosphorylase (EC 2.4.2.1), encoded by RHTO_05997. Rhea 13233; KEGG R02147; MetaNetX MNXR103345. Included by getModelFromHomology
- ADP + H+ + phosphoenolpyruvate → ATP + pyruvate in the cytoplasm. pyruvate kinase (EC 2.7.1.40), encoded by RHTO_01610. Rhea 18157; KEGG R00200; MetaNetX MNXR103371. Included by getModelFromHomology
- ADP + TRX1 → dADP + H2O + TRX1 disulphide in the cytoplasm. ribonucleotide reductase (EC 1.17.4.1), encoded by RHTO_01070 or RHTO_04356 or RHTO_06445. KEGG R02017; MetaNetX MNXR104060. Included by getModelFromHomology
- ADP + TRX1 → dADP + H2O + TRX1 disulphide in the nucleus. ribonucleotide reductase (EC 1.17.4.1), encoded by RHTO_01070 or RHTO_04356 or RHTO_06445. KEGG R02017; MetaNetX MNXR104060. Included by getModelFromHomology
- CDP + TRX1 → dCDP + H2O + TRX1 disulphide in the nucleus. ribonucleotide reductase (EC 1.17.4.1), encoded by RHTO_01070 or RHTO_04356 or RHTO_06445. KEGG R02024; MetaNetX MNXR104064. Included by getModelFromHomology
- GDP + TRX1 → dGDP + H2O + TRX1 disulphide in the cytoplasm. ribonucleotide reductase (EC 1.17.4.1), encoded by RHTO_01070 or RHTO_04356 or RHTO_06445. KEGG R02019; MetaNetX MNXR104062. Included by getModelFromHomology
- GDP + TRX1 → dGDP + H2O + TRX1 disulphide in the nucleus. ribonucleotide reductase (EC 1.17.4.1), encoded by RHTO_01070 or RHTO_04356 or RHTO_06445. KEGG R02019; MetaNetX MNXR104062. Included by getModelFromHomology
- ATP + H+ + sulphate → 5'-adenylyl sulfate + diphosphate in the cytoplasm. sulfate adenylyltransferase (EC 2.7.7.4), encoded by RHTO_04408. Rhea 18133; KEGG R00529; MetaNetX MNXR104240. Included by getModelFromHomology
- 5'-adenylyl sulfate + ATP → 3'-phospho-5'-adenylyl sulfate + ADP + H+ in the cytoplasm. adenylyl-sulfate kinase (EC 2.7.1.25), encoded by RHTO0S_04e07514g or RHTO_02079. Rhea 24152; KEGG R00509; MetaNetX MNXR95159. Included by getModelFromHomology
- ADP + H+ + sulphate → 5'-adenylyl sulfate + phosphate in the cytoplasm. sulfate adenylyltransferase (ADP) (EC 2.7.7.5, 2.7.7.53), encoded by RHTO_02552. Rhea 16529; KEGG R00530; MetaNetX MNXR104444. Identified from homology, manual curation
- H2O + ADP-ribose → AMP + 2 H+ + ribose-5-phosphate in the cytoplasm. ADP-ribose ribophosphohydrolase (EC 3.6.1.13), encoded by RHTO_02512. KEGG R01054; MetaNetX MNXR95480;MNXR106807. Included by getModelFromHomology
- GTP + H2O → diphosphate + GMP + H+ in the cytoplasm. GTP diphosphohydrolase (diphosphate-forming); (EC 3.6.1.19), encoded by RHTO_07202. Rhea 29391; KEGG R00426; MetaNetX MNXR102052. Included by getModelFromHomology
- GTP + H2O → 3',5'-cyclic GMP + diphosphate + H+ in the cytoplasm. GTP diphosphate-lyase (cyclizing; 3',5'-cyclic-GMP-forming) (EC 4.6.1.1), encoded by RHTO_06310. Rhea 13665;24898; KEGG R00434;R08057; MetaNetX MNXR100463;MNXR111638;MNXR125057;MNXR132691. Included by getModelFromHomology
- 3',5'-cyclic GMP + H2O → GMP + H+ in the cytoplasm. 3',5'-cyclic-nucleotide phosphodiesterase (EC 3.1.4.53), encoded by RHTO_00737. Rhea 16957; KEGG R01234; MetaNetX MNXR100078. Included by getModelFromHomology
- CDP + H2O → CMP + H+ + phosphate in the cytoplasm. nucleoside diphosphatase (EC 3.6.1.5), encoded by RHTO_00390. KEGG R00514; MetaNetX MNXR96559. Included by getModelFromHomology
- H2O + IDP → H+ + IMP + phosphate in the cytoplasm. nucleoside diphosphatase (EC 3.6.1.5), encoded by RHTO_00390. Rhea 35207; KEGG R00961; MetaNetX MNXR100807. Included by getModelFromHomology
- ATP + CDP → ADP + CTP in the cytoplasm. nucleoside diphosphate kinase (EC 2.7.4.6), encoded by RHTO_03292. Rhea 25237; KEGG R00570; MetaNetX MNXR101936. Included by getModelFromHomology
- CTP + H2O → CDP + H+ + phosphate in the cytoplasm. nucleoside triphosphatase (EC 3.6.1.5), encoded by RHTO_00390. Rhea 29387; KEGG R00569; MetaNetX MNXR102045. Included by getModelFromHomology
- CDP + TRX1 → dCDP + H2O + TRX1 disulphide in the cytoplasm. ribonucleotide reductase (EC 1.17.4.1), encoded by RHTO_01070 or RHTO_04356 or RHTO_06445. KEGG R02024; MetaNetX MNXR104064. Included by getModelFromHomology
- ATP + dCDP → ADP + dCTP in the cytoplasm. nucleoside diphosphate kinase (EC 2.7.4.6), encoded by RHTO_03292. Rhea 27678; KEGG R02326; MetaNetX MNXR101939. Included by getModelFromHomology
- ATP + IDP → ADP + ITP in the cytoplasm. nucleoside diphosphate kinase (EC 2.7.4.6), encoded by RHTO_03292. Rhea 30347; KEGG R00722; MetaNetX MNXR101941. Included by getModelFromHomology
- H2O + ITP → H+ + IDP + phosphate in the cytoplasm. nucleoside triphosphatase (EC 3.6.1.5), encoded by RHTO_00390. Rhea 28330; KEGG R00719; MetaNetX MNXR100892. Included by getModelFromHomology
- H2O + ITP → diphosphate + H+ + IMP in the cytoplasm. Inosine 5'-triphosphate pyrophosphohydrolase (EC 3.6.1.19), encoded by RHTO_07202. Rhea 29399; KEGG R00720; MetaNetX MNXR102056. Included by getModelFromHomology